Pathway: Metabolic pathways - Cronobacter sakazakii Sp291 (part 8 of 9)
KEGG pathway csz01100
Organism: Cronobacter sakazakii Sp291 (Prokaryotes > Bacteria > Enterobacteria > Cronobacter)
Genes are placed on KEGG's reference pathway by orthology. The organism may not use every step.

Further reactions
* alpha,alpha'-Trehalose 6-phosphate <=> D-Glucose. H2O + alpha,alpha'-Trehalose 6-phosphate <=> D-Glucose + D-Glucose 6-phosphate (R00837, EC 3.2.1.122, 3.2.1.93). Catalysed by trehalose-6-phosphate hydrolase: CSSP291_01215; maltose-6'-phosphate glucosidase: CSSP291_03620, CSSP291_18285.
* alpha,alpha'-Trehalose 6-phosphate <=> alpha,alpha-Trehalose. alpha,alpha'-Trehalose 6-phosphate + H2O <=> alpha,alpha-Trehalose + Orthophosphate (R02778, EC 3.1.3.12). Catalysed by trehalose 6-phosphate phosphatase: CSSP291_06535.
* UDP-glucose <=> Cellulose. UDP-glucose + Cellulose <=> UDP + Cellulose (R02889, EC 2.4.1.12). Catalysed by cellulose synthase (UDP-forming): bcsA (CSSP291_19480).
* Cellobiose <=> D-Glucose. Cellobiose + H2O <=> 2 D-Glucose (R00306, EC 3.2.1.21). Catalysed by beta-glucosidase: CSSP291_05275.
* Cellodextrin <=> Cellobiose. Cellodextrin + (n-2) H2O <=> (n-2) D-Glucose + Cellobiose (R02887, EC 3.2.1.21). Catalysed by beta-glucosidase: CSSP291_05275.
* beta-D-Glucoside <=> D-Glucose. beta-D-Glucoside + H2O <=> D-Glucose + ROH (R03527, EC 3.2.1.21). Catalysed by beta-glucosidase: CSSP291_05275.
* L-Xylulose <=> L-Xylulose 1-phosphate. ATP + L-Xylulose <=> ADP + L-Xylulose 1-phosphate (R01902, EC 2.7.1.5). Catalysed by rhamnulokinase: CSSP291_17780.
* L-Xylulose 1-phosphate <=> Glycolaldehyde. L-Xylulose 1-phosphate <=> Glycerone phosphate + Glycolaldehyde (R01785, EC 4.1.2.19). Catalysed by rhamnulose-1-phosphate aldolase: CSSP291_17790.
* L-Arabinose <=> L-Ribulose (R01761, EC 5.3.1.4). Catalysed by L-arabinose isomerase: CSSP291_15170.
* O-Succinyl-L-homoserine <=> 2-Oxobutanoate. O-Succinyl-L-homoserine + H2O <=> 2-Oxobutanoate + Succinate + Ammonia (R00999, EC 2.5.1.48). Catalysed by cystathionine gamma-synthase: CSSP291_17660.
* O-Succinyl-L-homoserine <=> L-Homocysteine. O-Succinyl-L-homoserine + Hydrogen sulfide <=> L-Homocysteine + Succinate (R01288, EC 2.5.1.48). Catalysed by cystathionine gamma-synthase: CSSP291_17660.
* Indolepyruvate <=> Indole-3-acetaldehyde. Indolepyruvate <=> Indole-3-acetaldehyde + CO2 (R01974, EC 4.1.1.74). Catalysed by indolepyruvate decarboxylase: CSSP291_04140.
* 3-Hydroxyanthranilate <=> Cinnavalininate. 2 3-Hydroxyanthranilate + 4 Oxygen <=> Cinnavalininate + 2 Superoxide + 2 Hydrogen peroxide + 2 H+ (R02670, EC 1.11.1.21, 1.11.1.6). Catalysed by catalase: katE (CSSP291_10180); catalase-peroxidase: CSSP291_01950.
* Nicotinate D-ribonucleotide <=> Nicotinate. Nicotinate D-ribonucleotide + Diphosphate + ADP + Orthophosphate <=> Nicotinate + 5-Phospho-alpha-D-ribose 1-diphosphate + ATP + H2O + H+ (R01724, EC 6.3.4.21). Catalysed by nicotinate phosphoribosyltransferase: CSSP291_11240.
* Nicotinate <=> Nicotinamide. Nicotinamide + H2O <=> Nicotinate + Ammonia (R01268, EC 3.5.1.19). Catalysed by nicotinamidase/pyrazinamidase: CSSP291_10280.
* Nicotinate D-ribonucleotide <=> Deamino-NAD+. Deamino-NAD+ + H2O <=> AMP + Nicotinate D-ribonucleotide (R03004, EC 3.6.1.22, 3.6.1.9). Catalysed by NAD+ diphosphatase: nudC (CSSP291_17050); nucleoside triphosphate diphosphatase: mazG.
* Nicotinate D-ribonucleotide <=> Nicotinate D-ribonucleoside. Nicotinate D-ribonucleotide + H2O <=> Nicotinate D-ribonucleoside + Orthophosphate (R03346, EC 3.1.3.5). Catalysed by 5'-nucleotidase: CSSP291_12600; 5'/3'-nucleotidase: surE; 5'-nucleotidase / UDP-sugar diphosphatase: ushA.
* Nicotinate D-ribonucleoside <=> Nicotinate. Nicotinate D-ribonucleoside + Orthophosphate <=> Nicotinate + alpha-D-Ribose 1-phosphate + H+ (R02295, EC 2.4.2.1). Catalysed by purine-nucleoside phosphorylase: CSSP291_15585.
* NAD+ <=> NADP+. ATP + NAD+ <=> ADP + NADP+ (R00104, EC 2.7.1.23). Catalysed by NAD+ kinase: ppnK (CSSP291_03200).
* NAD+ <=> NADP+. NADPH + NAD+ <=> NADP+ + NADH (R00112, EC 1.6.1.1). Catalysed by NAD(P) transhydrogenase: CSSP291_17580.
* NAD+ <=> Nicotinamide. NAD+ + Histone N6-acetyl-L-lysine + H2O <=> Nicotinamide + Histone-L-lysine + O-Acetyl-ADP-ribose + H+ (R10633, EC 2.3.1.286). Catalysed by NAD-dependent protein deacetylase/lipoamidase: CSSP291_10525.
* NAD+ <=> Nicotinamide. NAD+ + Protein N6-acetyl-L-lysine + H2O <=> Nicotinamide + Protein lysine + O-Acetyl-ADP-ribose + H+ (R10634, EC 2.3.1.286). Catalysed by NAD-dependent protein deacetylase/lipoamidase: CSSP291_10525.
* NAD+ <=> NADP+. NADPH + NAD+ + H+ <=> NADP+ + NADH + H+ (R13176, EC 7.1.1.1). Catalysed by proton-translocating NAD(P)+ transhydrogenase subunit alpha: pntA (CSSP291_09340); proton-translocating NAD(P)+ transhydrogenase subunit beta: pntB (CSSP291_09335).
* dGDP <=> dGTP. dGTP + Pyruvate <=> dGDP + Phosphoenolpyruvate (R01858, EC 2.7.1.40). Catalysed by pyruvate kinase: CSSP291_06790, CSSP291_09920.
* dGDP <=> dGMP. ATP + dGMP <=> ADP + dGDP (R02090, EC 2.7.4.8). Catalysed by guanylate kinase: gmk.
* dCDP <=> dCMP. ATP + dCMP <=> ADP + dCDP (R01665, EC 2.7.4.25). Catalysed by CMP/dCMP kinase: cmk.
* 2-(alpha-D-Mannosyl)-3-phosphoglycerate <=> 2-O-(alpha-D-Mannosyl)-D-glycerate. 2-(alpha-D-Mannosyl)-3-phosphoglycerate + H2O <=> 2-O-(alpha-D-Mannosyl)-D-glycerate + Orthophosphate (R05790, EC 3.1.3.70). Catalysed by mannosyl-3-phosphoglycerate phosphatase: CSSP291_05880.
* L-Alanine <=> D-Alanine (R00401, EC 5.1.1.1). Catalysed by alanine racemase: alr (CSSP291_00450), dadX (CSSP291_07170).
* Formate <=> CO2. Formate + NAD+ <=> H+ + CO2 + NADH (R00519, EC 1.17.1.9). Catalysed by formate dehydrogenase major subunit: CSSP291_14015, CSSP291_17845, CSSP291_17850; formate dehydrogenase iron-sulfur subunit: CSSP291_17855; formate dehydrogenase subunit gamma: CSSP291_17860.
* L-Citrulline <=> L-Arginine. L-Arginine + H2O <=> L-Citrulline + Ammonia (R00552, EC 3.5.3.6). Catalysed by arginine deiminase: CSSP291_16135.
* L-Arginine <=> D-Arginine (R00567, EC 5.1.1.10). Catalysed by amino-acid racemase: CSSP291_02395.
* Indole <=> L-Tryptophan. L-Serine + Indole <=> L-Tryptophan + H2O (R00674, EC 4.2.1.20). Catalysed by tryptophan synthase alpha chain: CSSP291_07525; tryptophan synthase beta chain: CSSP291_07530.
* Pyridoxal phosphate <=> Pyridoxamine phosphate. Pyridoxamine phosphate + H2O + Oxygen <=> Pyridoxal phosphate + Ammonia + Hydrogen peroxide (R00277, EC 1.4.3.5). Catalysed by pyridoxamine 5'-phosphate oxidase: CSSP291_09500.
* Pyridoxamine phosphate <=> Pyridoxamine. ATP + Pyridoxamine <=> ADP + Pyridoxamine phosphate (R02493, EC 2.7.1.35). Catalysed by pyridoxine kinase: CSSP291_09490.
* D-Glucono-1,5-lactone <=> D-Glucose. D-Glucose + Ubiquinone <=> D-Glucono-1,5-lactone + Ubiquinol (R06620, EC 1.1.5.2). Catalysed by quinoprotein glucose dehydrogenase: CSSP291_14845.
* D-Gluconic acid <=> 6-Phospho-D-gluconate. ATP + D-Gluconic acid <=> ADP + 6-Phospho-D-gluconate (R01737, EC 2.7.1.12). Catalysed by gluconokinase: gntK (CSSP291_19815).
* 2-Dehydro-3-deoxy-D-gluconate <=> (4S)-4,6-Dihydroxy-2,5-dioxohexanoate. 2-Dehydro-3-deoxy-D-gluconate + NAD+ <=> (4S)-4,6-Dihydroxy-2,5-dioxohexanoate + NADH + H+ (R01542, EC 1.1.1.127). Catalysed by 2-dehydro-3-deoxy-D-gluconate 5-dehydrogenase: CSSP291_02360, CSSP291_10160.
* O-Phospho-L-serine <=> L-Cysteine. O-Phospho-L-serine + Hydrogen sulfide <=> L-Cysteine + Orthophosphate (R07274, EC 2.5.1.47). Catalysed by cysteine synthase: CSSP291_04065, CSSP291_13545.
* Thiamine <=> Thiamin monophosphate. ATP + Thiamine <=> ADP + Thiamin monophosphate (R02134, EC 2.7.1.89). Catalysed by thiamine kinase: thiK (CSSP291_10595).
* Thymine <=> Thymidine. Thymidine + Orthophosphate <=> Thymine + 2-Deoxy-D-ribose 1-phosphate (R01570, EC 2.4.2.2, 2.4.2.4). Catalysed by thymidine phosphorylase: deoA (CSSP291_15595); purine/pyrimidine-nucleoside phosphorylase: CSSP291_13850.
* Thymidine <=> dTMP. ATP + Thymidine <=> ADP + dTMP (R01567, EC 2.7.1.21). Catalysed by thymidine kinase: CSSP291_07425.
* dTTP <=> dTMP. dTTP + H2O <=> dTMP + Diphosphate (R11323, EC 3.6.1.9, 3.6.1.-). Catalysed by nucleoside triphosphate diphosphatase: mazG; nucleoside triphosphate pyrophosphatase: CSSP291_16885.
* dTMP <=> Thymine. dTMP + H2O <=> Thymine + 2-Deoxy-D-ribose 1-phosphate (R12956, EC 3.2.2.10). Catalysed by pyrimidine/purine-5'-nucleotide nucleosidase: CSSP291_02600.
* Thymidine <=> dTMP. dTMP + H2O <=> Thymidine + Orthophosphate (R01569, EC 3.1.3.5, 3.1.3.89, 3.1.3.-). Catalysed by 5'-nucleotidase: CSSP291_12600; 5'/3'-nucleotidase: surE; 5'-deoxynucleotidase: CSSP291_04700; pyrimidine 5'-nucleotidase: CSSP291_15635; 5'-nucleotidase / UDP-sugar diphosphatase: ushA.
* 7,8-Diaminononanoate <=> 8-Amino-7-(carboxyamino)nonanoate. 7,8-Diaminononanoate + CO2 <=> 8-Amino-7-(carboxyamino)nonanoate (R12933, EC 6.3.3.3). Catalysed by dethiobiotin synthetase: CSSP291_08475, CSSP291_12175.
* 3-Hydroxypimeloyl-CoA <=> 3-Oxopimeloyl-CoA. 3-Hydroxypimeloyl-CoA + NAD+ <=> 3-Oxopimeloyl-CoA + NADH + H+ (R05305, EC 1.1.1.35). Catalysed by 3-hydroxyacyl-CoA dehydrogenase / enoyl-CoA hydratase / 3-hydroxybutyryl-CoA epimerase: fadJ; 3-hydroxyacyl-CoA dehydrogenase / enoyl-CoA hydratase / 3-hydroxybutyryl-CoA epimerase / enoyl-CoA isomerase: fadB.
* 3-Oxopimeloyl-CoA <=> Glutaryl-CoA. 3-Oxopimeloyl-CoA + CoA <=> Glutaryl-CoA + Acetyl-CoA (R05586, EC 2.3.1.16). Catalysed by acetyl-CoA acyltransferase: fadI, fadA.
* Biotin <=> Biotinyl-5'-AMP. ATP + Biotin <=> Diphosphate + Biotinyl-5'-AMP (R01074, EC 6.3.4.15). Catalysed by BirA family transcriptional regulator, biotin operon repressor / biotin---[acetyl-CoA-carboxylase] ligase: CSSP291_17160.
* Biotinyl-5'-AMP <=> Holo-[carboxylase]. Biotinyl-5'-AMP + Apo-[carboxylase] <=> AMP + Holo-[carboxylase] (R05145, EC 6.3.4.15). Catalysed by BirA family transcriptional regulator, biotin operon repressor / biotin---[acetyl-CoA-carboxylase] ligase: CSSP291_17160.
* Urea <=> Urea-1-carboxylate. ATP + Urea + HCO3- <=> ADP + Orthophosphate + Urea-1-carboxylate (R00774, EC 6.3.4.6). Catalysed by urea/guanidine carboxylase: CSSP291_08615.
* Urea-1-carboxylate <=> CO2. Urea-1-carboxylate + H2O <=> 2 CO2 + 2 Ammonia (R00005, EC 3.5.1.54). Catalysed by allophanate hydrolase: CSSP291_08610.
* HCO3- <=> CO2. HCO3- + H+ <=> CO2 + H2O (R10092, EC 4.2.1.1). Catalysed by carbonic anhydrase: CSSP291_14080, CSSP291_14835.
* Starch <=> Dextrin. Starch <=> Dextrin + Maltose (R02112, EC 3.2.1.1). Catalysed by alpha-amylase: malS (CSSP291_19250); maltose alpha-D-glucosyltransferase / alpha-amylase: CSSP291_09015.
* Maltodextrin <=> Maltose. Maltodextrin + H2O <=> Maltose (R11262, EC 3.2.1.1). Catalysed by alpha-amylase: malS; maltose alpha-D-glucosyltransferase / alpha-amylase: CSSP291_09015.
* Maltose <=> D-Glucose. Maltose + H2O <=> 2 D-Glucose (R00028, EC 3.2.1.20). Catalysed by alpha-glucosidase: CSSP291_11735, CSSP291_12775, CSSP291_13805.
* Maltose <=> alpha,alpha-Trehalose (R01557, EC 5.4.99.16). Catalysed by maltose alpha-D-glucosyltransferase / alpha-amylase: CSSP291_09015.
* Maltose <=> D-Glucose. Amylose + n D-Glucose <=> n Maltose (R05196, EC 2.4.1.25). Catalysed by 4-alpha-glucanotransferase: malQ.
* Tetrahydrobiopterin <=> 7,8-Dihydrobiopterin. Tetrahydrobiopterin + NADP+ <=> 7,8-Dihydrobiopterin + NADPH + H+ (R11765, EC 1.5.1.3). Catalysed by dihydrofolate reductase: folA.
* O-Acetyl-L-serine <=> S-Sulfo-L-cysteine. O-Acetyl-L-serine + Thiosulfate <=> S-Sulfo-L-cysteine + Acetate (R03132, EC 2.5.1.144). Catalysed by S-sulfo-L-cysteine synthase (O-acetyl-L-serine-dependent): cysM (CSSP291_04045).
* Naringenin <=> Naringenin 7-O-beta-D-glucoside. Naringenin 7-O-beta-D-glucoside + H2O <=> Naringenin + beta-D-Glucose (R13081, EC 3.2.1.21). Catalysed by beta-glucosidase: CSSP291_05275.
* N-Acetylneuraminate <=> N-Acetyl-D-mannosamine. N-Acetylneuraminate <=> N-Acetyl-D-mannosamine + Pyruvate (R01811, EC 4.1.3.3). Catalysed by N-acetylneuraminate lyase: CSSP291_16770.
* (S)-4-Hydroxymandelonitrile <=> Dhurrin. Dhurrin + H2O <=> (S)-4-Hydroxymandelonitrile + beta-D-Glucose (R10035, EC 3.2.1.21). Catalysed by beta-glucosidase: CSSP291_05275.
* Reduced FMN <=> FMN. Reduced FMN + NADP+ <=> FMN + NADPH + H+ (R05706, EC 1.5.1.38). Catalysed by FMN reductase: CSSP291_11205.
* Reduced FMN <=> Prenylated FMNH2. Dimethylallyl phosphate + Reduced FMN <=> Prenylated FMNH2 + Orthophosphate (R11225, EC 2.5.1.129). Catalysed by flavin prenyltransferase: CSSP291_02805, CSSP291_04590.
* L-Ribulose 5-phosphate <=> L-Ribulose. ATP + L-Ribulose <=> ADP + L-Ribulose 5-phosphate (R02439, EC 2.7.1.16). Catalysed by L-ribulokinase: CSSP291_15165.
* S-(Hydroxymethyl)glutathione <=> S-Formylglutathione. S-(Hydroxymethyl)glutathione + NAD+ <=> S-Formylglutathione + NADH + H+ (R06983, EC 1.1.1.284). Catalysed by S-(hydroxymethyl)glutathione dehydrogenase / alcohol dehydrogenase: CSSP291_08345.
* S-Formylglutathione <=> Formate. S-Formylglutathione + H2O <=> Formate + Glutathione (R00527, EC 3.1.2.12). Catalysed by S-formylglutathione hydrolase: CSSP291_05145.
* Molybdoenzyme molybdenum cofactor <=> Guanylyl molybdenum cofactor. Molybdoenzyme molybdenum cofactor + GTP <=> Guanylyl molybdenum cofactor + Diphosphate (R11581, EC 2.7.7.77). Catalysed by molybdenum cofactor guanylyltransferase: mobA (CSSP291_18690).
* Molybdoenzyme molybdenum cofactor <=> Cytidylyl molybdenum cofactor. Molybdoenzyme molybdenum cofactor + CTP <=> Cytidylyl molybdenum cofactor + Diphosphate (R11582, EC 2.7.7.76). Catalysed by molybdenum cofactor cytidylyltransferase: CSSP291_19200.
* Ureidoacrylate <=> Aminoacrylate. Ureidoacrylate + H2O <=> Aminoacrylate + Carbamate (R09980, EC 3.5.1.110). Catalysed by ureidoacrylate peracid hydrolase: CSSP291_11000.
* 5-Oxoproline <=> L-Glutamate. ATP + 5-Oxoproline + 2 H2O <=> ADP + Orthophosphate + L-Glutamate (R00251, EC 3.5.2.9). Catalysed by 5-oxoprolinase (ATP-hydrolysing) subunit A: CSSP291_12445; 5-oxoprolinase (ATP-hydrolysing) subunit B: CSSP291_12455; 5-oxoprolinase (ATP-hydrolysing) subunit C: CSSP291_12450.
* Propanoate <=> Propanoyl-CoA. ATP + Propanoate + CoA <=> AMP + Diphosphate + Propanoyl-CoA (R00925, EC 6.2.1.1). Catalysed by acetyl-CoA synthetase: CSSP291_00555.
* Propanoate <=> Propanoyl phosphate. ATP + Propanoate <=> ADP + Propanoyl phosphate (R01353, EC 2.7.2.1). Catalysed by acetate kinase: CSSP291_04675.
* D-Tagatose 6-phosphate <=> D-Tagatose 1,6-bisphosphate. D-Tagatose 6-phosphate + ATP <=> D-Tagatose 1,6-bisphosphate + ADP (R03236, EC 2.7.1.11). Catalysed by 6-phosphofructokinase 1: CSSP291_19120; 6-phosphofructokinase 2: CSSP291_10135.
* D-Tagatose 6-phosphate <=> D-Tagatose 1,6-bisphosphate. CTP + D-Tagatose 6-phosphate <=> CDP + D-Tagatose 1,6-bisphosphate (R03237, EC 2.7.1.11). Catalysed by 6-phosphofructokinase 1: CSSP291_19120; 6-phosphofructokinase 2: CSSP291_10135.
* D-Tagatose 6-phosphate <=> D-Tagatose 1,6-bisphosphate. UTP + D-Tagatose 6-phosphate <=> UDP + D-Tagatose 1,6-bisphosphate (R03238, EC 2.7.1.11). Catalysed by 6-phosphofructokinase 1: CSSP291_19120; 6-phosphofructokinase 2: CSSP291_10135.
* D-Tagatose 6-phosphate <=> D-Tagatose 1,6-bisphosphate. ITP + D-Tagatose 6-phosphate <=> IDP + D-Tagatose 1,6-bisphosphate (R03239, EC 2.7.1.11). Catalysed by 6-phosphofructokinase 1: CSSP291_19120; 6-phosphofructokinase 2: CSSP291_10135.
* myo-Inositol 4-phosphate <=> myo-Inositol. myo-Inositol 4-phosphate + H2O <=> myo-Inositol + Orthophosphate (R01186, EC 3.1.3.25). Catalysed by myo-inositol-1(or 4)-monophosphatase: CSSP291_03540.
* Glycerone <=> Glycerol. Glycerol + NAD+ <=> Glycerone + NADH + H+ (R01034, EC 1.1.1.6). Catalysed by glycerol dehydrogenase: gldA (CSSP291_15885).
* 4-Aminobutyraldehyde <=> 4-Aminobutanoate. 4-Aminobutyraldehyde + NAD+ + H2O <=> 4-Aminobutanoate + NADH + H+ (R02549, EC 1.2.1.19). Catalysed by aminobutyraldehyde dehydrogenase: CSSP291_09205.
* Putrescine <=> N-Acetylputrescine. Acetyl-CoA + Putrescine <=> CoA + N-Acetylputrescine (R01154, EC 2.3.1.57). Catalysed by diamine N-acetyltransferase: CSSP291_08535.
* Putrescine <=> 4-Aminobutyraldehyde. Putrescine + 2-Oxoglutarate <=> 4-Aminobutyraldehyde + L-Glutamate (R01155, EC 2.6.1.82). Catalysed by putrescine aminotransferase: CSSP291_16210.
* Spermidine <=> 1,3-Diaminopropane + 4-Aminobutyraldehyde. Spermidine + Oxygen + H2O <=> 1,3-Diaminopropane + 4-Aminobutyraldehyde + Hydrogen peroxide (R01914, EC 1.5.99.6). Catalysed by spermidine dehydrogenase: CSSP291_09175.
* Spermidine <=> 1,3-Diaminopropane + 4-Aminobutyraldehyde. Spermidine + Acceptor + H2O <=> 1,3-Diaminopropane + 4-Aminobutyraldehyde + Reduced acceptor (R01915, EC 1.5.99.6). Catalysed by spermidine dehydrogenase: CSSP291_09175.
* 3,4-Dihydroxymandelaldehyde <=> 3,4-Dihydroxyphenylethyleneglycol. 3,4-Dihydroxyphenylethyleneglycol + NAD+ <=> 3,4-Dihydroxymandelaldehyde + NADH + H+ (R04880, EC 1.1.1.1). Catalysed by S-(hydroxymethyl)glutathione dehydrogenase / alcohol dehydrogenase: CSSP291_08345; acetaldehyde dehydrogenase / alcohol dehydrogenase: CSSP291_07430; alcohol dehydrogenase, propanol-preferring: CSSP291_08185; alcohol dehydrogenase: CSSP291_17900.
* Creatinine <=> N-Methylhydantoin. Creatinine + H2O <=> N-Methylhydantoin + Ammonia (R02922, EC 3.5.4.21). Catalysed by cytosine/creatinine deaminase: CSSP291_15750.
* L-Glutamate 5-semialdehyde <=> L-Glutamate. L-Glutamate 5-semialdehyde + NAD+ + H2O <=> L-Glutamate + NADH + H+ (R00245, EC 1.2.1.88). Catalysed by RHH-type transcriptional regulator, proline utilization regulon repressor / proline dehydrogenase / delta 1-pyrroline-5-carboxylate dehydrogenase: putA.
* 3'-Phosphoadenylyl sulfate <=> Adenylyl sulfate. 3'-Phosphoadenylyl sulfate + H2O <=> Adenylyl sulfate + Orthophosphate (R00508, EC 3.1.3.7). Catalysed by 3'(2'), 5'-bisphosphate nucleotidase: CSSP291_00975.
* D-Galactose <=> D-Tagatose (R13545, EC 5.3.1.4). Catalysed by L-arabinose isomerase: CSSP291_15170.
* Arabinan <=> L-Arabinose. Arabinan + H2O <=> Arabinan + L-Arabinose (R01762, EC 3.2.1.55). Catalysed by alpha-L-arabinofuranosidase: CSSP291_09265.
* Lactose <=> alpha-D-Glucose + D-Galactose. Lactose + H2O <=> alpha-D-Glucose + D-Galactose (R01678, EC 3.2.1.23). Catalysed by beta-galactosidase: lacZ (CSSP291_04390), lacZ (CSSP291_14215).
* Raffinose <=> Sucrose. Raffinose + H2O <=> D-Galactose + Sucrose (R01103, EC 3.2.1.22). Catalysed by alpha-galactosidase: CSSP291_17810.
* Raffinose <=> Melibiose. Raffinose + H2O <=> Melibiose + D-Fructose (R02410, EC 3.2.1.26). Catalysed by beta-fructofuranosidase: CSSP291_16390.
* Melibiose <=> D-Glucose. Melibiose + H2O <=> D-Galactose + D-Glucose (R01101, EC 3.2.1.22). Catalysed by alpha-galactosidase: CSSP291_17810.
* Stachyose <=> D-Gal alpha 1->6D-Gal alpha 1->6D-Glucose. Stachyose + H2O <=> D-Gal alpha 1->6D-Gal alpha 1->6D-Glucose + D-Fructose (R03635, EC 3.2.1.26). Catalysed by beta-fructofuranosidase: CSSP291_16390.
* D-Gal alpha 1->6D-Gal alpha 1->6D-Glucose <=> D-Galactose. D-Gal alpha 1->6D-Gal alpha 1->6D-Glucose + H2O <=> D-Galactose + Melibiose (R05549, EC 3.2.1.22). Catalysed by alpha-galactosidase: CSSP291_17810.
* Raffinose <=> Stachyose. Stachyose + H2O <=> Raffinose + D-Galactose (R03634, EC 3.2.1.22). Catalysed by alpha-galactosidase: CSSP291_17810.
* sn-Glycerol 3-phosphate <=> Glycerone phosphate. sn-Glycerol 3-phosphate + NAD+ <=> Glycerone phosphate + NADH + H+ (R00842, EC 1.1.1.94). Catalysed by glycerol-3-phosphate dehydrogenase (NAD(P)+): gpsA (CSSP291_19085).
* sn-Glycerol 3-phosphate <=> Glycerone phosphate. sn-Glycerol 3-phosphate + NADP+ <=> Glycerone phosphate + NADPH + H+ (R00844, EC 1.1.1.94). Catalysed by glycerol-3-phosphate dehydrogenase (NAD(P)+): gpsA.
* sn-Glycerol 3-phosphate <=> Glycerol. ATP + Glycerol <=> ADP + sn-Glycerol 3-phosphate (R00847, EC 2.7.1.30). Catalysed by glycerol kinase: glpK (CSSP291_17720).
* sn-Glycerol 3-phosphate <=> Glycerone phosphate. sn-Glycerol 3-phosphate + FAD <=> Glycerone phosphate + FADH2 (R00848, EC 1.1.5.3). Catalysed by glycerol-3-phosphate dehydrogenase: glpD (CSSP291_19880).
* sn-Glycerol 3-phosphate <=> 1-Acyl-sn-glycerol 3-phosphate. Acyl phosphate + sn-Glycerol 3-phosphate <=> 1-Acyl-sn-glycerol 3-phosphate + Orthophosphate (R12241, EC 2.3.1.275). Catalysed by acyl phosphate:glycerol-3-phosphate acyltransferase: CSSP291_01850.
* 1-Organyl-2-lyso-sn-glycero-3-phosphocholine <=> 1-Radyl-2-acyl-sn-glycero-3-phosphocholine. 1-Radyl-2-acyl-sn-glycero-3-phosphocholine + H2O <=> 1-Organyl-2-lyso-sn-glycero-3-phosphocholine + Carboxylate (R07387, EC 3.1.1.4). Catalysed by phospholipase A1/A2: CSSP291_17315.
* 1,2-Diacyl-sn-glycerol <=> Phosphatidate. ATP + 1,2-Diacyl-sn-glycerol <=> ADP + Phosphatidate (R02240, EC 2.7.1.107). Catalysed by diacylglycerol kinase (ATP): CSSP291_00395.
* N-Acetyl-D-glucosamine 6-phosphate <=> D-Glucosamine 6-phosphate. N-Acetyl-D-glucosamine 6-phosphate + H2O <=> D-Glucosamine 6-phosphate + Acetate (R02059, EC 3.5.1.25). Catalysed by N-acetylglucosamine-6-phosphate deacetylase: nagA (CSSP291_12590).
* N-Acetyl-D-glucosamine 6-phosphate <=> N-Acetyl-D-mannosamine 6-phosphate (R02087, EC 5.1.3.9). Catalysed by N-acylglucosamine-6-phosphate 2-epimerase: CSSP291_02675.
* N-Acetyl-D-glucosamine 6-phosphate <=> N-Acetylmuramic acid 6-phosphate. (R)-Lactate + N-Acetyl-D-glucosamine 6-phosphate <=> N-Acetylmuramic acid 6-phosphate + H2O (R08555, EC 4.2.1.126). Catalysed by N-acetylmuramic acid 6-phosphate etherase: murQ (CSSP291_03450).
* 3-(Methylthio)propanoate <=> 1,2-Dihydroxy-5-(methylthio)pent-1-en-3-one. 1,2-Dihydroxy-5-(methylthio)pent-1-en-3-one + Oxygen <=> 3-(Methylthio)propanoate + Formate + CO (R07363, EC 1.13.11.53). Catalysed by 1,2-dihydroxy-3-keto-5-methylthiopentene dioxygenase: CSSP291_12855.
* Phytic acid <=> Inositol 1,2,3,5,6-pentakisphosphate. Phytic acid + H2O <=> Inositol 1,2,3,5,6-pentakisphosphate + Orthophosphate (R03372, EC 3.1.3.26). Catalysed by 4-phytase / acid phosphatase: CSSP291_09965.
* Lactosylceramide <=> Globotriaosylceramide. H2O + Globotriaosylceramide <=> D-Galactose + Lactosylceramide (R05961, EC 3.2.1.22). Catalysed by alpha-galactosidase: CSSP291_17810.
* Globotriaosylceramide <=> Globoside. H2O + Globoside <=> N-Acetyl-D-galactosamine + Globotriaosylceramide (R05963, EC 3.2.1.52). Catalysed by hexosaminidase: CSSP291_12560.
* GM3 <=> GM2. GM2 + H2O <=> GM3 + N-Acetyl-D-galactosamine (R06004, EC 3.2.1.52). Catalysed by hexosaminidase: CSSP291_12560.
* 4-(4-Deoxy-alpha-D-gluc-4-enuronosyl)-D-galacturonate <=> 5-Dehydro-4-deoxy-D-glucuronate. 4-(4-Deoxy-alpha-D-gluc-4-enuronosyl)-D-galacturonate <=> 2 5-Dehydro-4-deoxy-D-glucuronate (R04382, EC 4.2.2.6). Catalysed by oligogalacturonide lyase: CSSP291_02355.
* 5-Dehydro-4-deoxy-D-glucuronate <=> (4S)-4,6-Dihydroxy-2,5-dioxohexanoate (R04383, EC 5.3.1.17). Catalysed by 4-deoxy-L-threo-5-hexosulose-uronate ketol-isomerase: CSSP291_00620.
* Digalacturonate <=> 4-Deoxy-L-threo-hex-4-enopyranuronate. Digalacturonate <=> 4-Deoxy-L-threo-hex-4-enopyranuronate + D-Galacturonate (R13198, EC 4.2.2.6). Catalysed by oligogalacturonide lyase: CSSP291_02355.
* 4-Deoxy-L-threo-hex-4-enopyranuronate <=> 5-Dehydro-4-deoxy-D-glucuronate (R13196, EC 4.2.99.25). Catalysed by unsaturated pyranuronate lyase: CSSP291_02390.
* CDP-diacylglycerol <=> Phosphatidylglycerophosphate. CDP-diacylglycerol + sn-Glycerol 3-phosphate <=> CMP + Phosphatidylglycerophosphate (R01801, EC 2.7.8.5). Catalysed by CDP-diacylglycerol---glycerol-3-phosphate 3-phosphatidyltransferase: CSSP291_06445.
* Phosphatidylglycerophosphate <=> Phosphatidylglycerol. Phosphatidylglycerophosphate + H2O <=> Phosphatidylglycerol + Orthophosphate (R02029, EC 3.1.3.27). Catalysed by phosphatidylglycerophosphatase A: CSSP291_13725; phosphatidylglycerophosphatase B: CSSP291_07610.
* Cardiolipin <=> Phosphatidylglycerol. 2 Phosphatidylglycerol <=> Cardiolipin + Glycerol (R07390, EC 2.7.8.-). Catalysed by cardiolipin synthase A/B: cls (CSSP291_07475), CSSP291_12115.
* Cardiolipin <=> Phosphatidylglycerol. Phosphatidylglycerol + Phosphatidylethanolamine <=> Cardiolipin + Ethanolamine (R11062, EC 2.7.8.-). Catalysed by cardiolipin synthase C: CSSP291_10890.
* D-Glucose 6-phosphate <=> D-Glucose. ATP + D-Glucose <=> ADP + D-Glucose 6-phosphate (R00299, EC 2.7.1.2). Catalysed by glucokinase: glk.
* D-Glucose 6-phosphate <=> D-Fructose 6-phosphate (R00771, EC 5.3.1.9). Catalysed by glucose-6-phosphate isomerase: pgi.
* Lactosylceramide <=> Glucosylceramide. Lactosylceramide + H2O <=> Glucosylceramide + D-Galactose (R03355, EC 3.2.1.23). Catalysed by beta-galactosidase: lacZ.
* Lactosylceramide sulfate <=> Gangliotriaosylceramide-II3 sulfate. Gangliotriaosylceramide-II3 sulfate + H2O <=> Lactosylceramide sulfate + N-Acetyl-D-galactosamine (R12963, EC 3.2.1.52). Catalysed by hexosaminidase: CSSP291_12560.
* Glutathione <=> Cys-Gly. Glutathione + H2O <=> Cys-Gly + L-Glutamate (R00494, EC 3.4.19.13). Catalysed by gamma-glutamyltranspeptidase / glutathione hydrolase: ggt (CSSP291_19790).
* Cys-Gly <=> Glycine + L-Cysteine. Cys-Gly + H2O <=> L-Cysteine + Glycine (R00899, EC 3.4.11.1, 3.4.11.2, 3.4.11.23, 3.4.13.-). Catalysed by leucyl aminopeptidase: CSSP291_16085; aminopeptidase N: pepN (CSSP291_11230); dipeptidase D: CSSP291_14425; PepB aminopeptidase: CSSP291_03590.
* Glutathione <=> (5-L-Glutamyl)-L-amino acid. Glutathione + L-Amino acid <=> Cys-Gly + (5-L-Glutamyl)-L-amino acid (R01262, EC 2.3.2.2). Catalysed by gamma-glutamyltranspeptidase / glutathione hydrolase: ggt.
* Glutathione <=> R-S-Glutathione. RX + Glutathione <=> Halide + R-S-Glutathione (R03522, EC 2.5.1.18). Catalysed by glutathione S-transferase: CSSP291_00525, CSSP291_04640, CSSP291_09485, CSSP291_11680, CSSP291_20938.
* R-S-Glutathione <=> R-S-Cysteinylglycine. R-S-Glutathione + H2O <=> R-S-Cysteinylglycine + L-Glutamate (R03916, EC 2.3.2.2). Catalysed by gamma-glutamyltranspeptidase / glutathione hydrolase: ggt.
* R-S-Cysteinylglycine <=> S-Substituted L-cysteine. R-S-Cysteinylglycine + H2O <=> S-Substituted L-cysteine + Glycine (R04951, EC 3.4.11.1, 3.4.11.2, 3.4.11.23, 3.4.13.-). Catalysed by leucyl aminopeptidase: CSSP291_16085; aminopeptidase N: pepN; dipeptidase D: CSSP291_14425; PepB aminopeptidase: CSSP291_03590.
* Glutathione disulfide <=> Glutathione. 2 Glutathione + NADP+ <=> Glutathione disulfide + NADPH + H+ (R00115, EC 1.8.1.7). Catalysed by glutathione reductase (NADPH): CSSP291_19570.
* Glutathione <=> 5-Oxoproline + Cys-Gly. Glutathione <=> Cys-Gly + 5-Oxoproline (R11861, EC 4.3.2.7). Catalysed by glutathione-specific gamma-glutamylcyclotransferase: CSSP291_07335.
* Glutathione disulfide <=> Glutathione. Hydrogen peroxide + 2 Glutathione <=> Glutathione disulfide + 2 H2O (R00274, EC 1.11.1.9). Catalysed by glutathione peroxidase: btuE (CSSP291_10045).
* 4-Hydroxy-2-oxoglutarate <=> Glyoxylate. 4-Hydroxy-2-oxoglutarate <=> Pyruvate + Glyoxylate (R00470, EC 4.1.3.42). Catalysed by 2-dehydro-3-deoxyphosphogluconate aldolase / (4S)-4-hydroxy-2-oxoglutarate aldolase: CSSP291_06815.
* L-Asparagine <=> L-Aspartate. ATP + L-Aspartate + Ammonia <=> AMP + Diphosphate + L-Asparagine (R00483, EC 6.3.1.1). Catalysed by aspartate--ammonia ligase: CSSP291_18625.
* L-Asparagine <=> L-Aspartate. L-Asparagine + H2O <=> L-Aspartate + Ammonia (R00485, EC 3.5.1.1). Catalysed by L-asparaginase: ansA (CSSP291_10275).
* L-Asparagine <=> L-Aspartate. ATP + L-Aspartate + L-Glutamine + H2O <=> AMP + Diphosphate + L-Asparagine + L-Glutamate (R00578, EC 6.3.5.4). Catalysed by asparagine synthase (glutamine-hydrolysing): asnB (CSSP291_12605).
* ITP <=> IDP. ITP + H2O <=> IDP + Orthophosphate (R00719, EC 3.6.1.73). Catalysed by inosine/xanthosine triphosphatase: CSSP291_15480.
* ITP <=> IMP. ITP + H2O <=> IMP + Diphosphate (R00720, EC 3.6.1.66). Catalysed by XTP/dITP diphosphohydrolase: CSSP291_01985; nucleoside triphosphate diphosphatase: mazG.
* ITP <=> IDP. ATP + IDP <=> ADP + ITP (R00722, EC 2.7.4.6). Catalysed by nucleoside-diphosphate kinase: ndk.
* Ethanol <=> Acetaldehyde. Ethanol + NADP+ <=> Acetaldehyde + NADPH + H+ (R00746, EC 1.1.1.2). Catalysed by alcohol/geraniol dehydrogenase (NADP+): CSSP291_16060; alcohol dehydrogenase (NADP+): CSSP291_08920.
* Ethanol <=> Acetaldehyde. Ethanol + NAD+ <=> Acetaldehyde + NADH + H+ (R00754, EC 1.1.1.1). Catalysed by S-(hydroxymethyl)glutathione dehydrogenase / alcohol dehydrogenase: CSSP291_08345; acetaldehyde dehydrogenase / alcohol dehydrogenase: CSSP291_07430; alcohol dehydrogenase, propanol-preferring: CSSP291_08185; alcohol dehydrogenase: CSSP291_17900.
* Maltose 6'-phosphate <=> D-Glucose 6-phosphate. H2O + Maltose 6'-phosphate <=> D-Glucose + D-Glucose 6-phosphate (R00838, EC 3.2.1.122). Catalysed by maltose-6'-phosphate glucosidase: CSSP291_03620, CSSP291_18285.
